Cardiolipin Biosynthesis CL(18:2(9Z,12Z)/20:5(5Z,8Z,11Z,14Z,17Z)/16:0/22:5(7Z,10Z,13Z,16Z,19Z)) (SMP0658362)

Organism: Rattus norvegicus
Category: Metabolite Pathway / Metabolic

Summary
Cardiolipin (CL) is an important component of the inner mitochondrial membrane where it constitutes about 20% of the total lipid composition. It is essential for the optimal function of numerous enzymes that are involved in mitochondrial energy metabolism (Wikipedia). Cardiolipin biosynthesis occurs mainly in the mitochondria, but there also exists an alternative synthesis route for CDP-diacylglycerol that takes place in the endoplasmic reticulum. This second route may supplement this pathway. All membrane-localized enzymes are coloured dark green in the image. First, dihydroxyacetone phosphate (or glycerone phosphate) from glycolysis is used by the cytosolic enzyme glycerol-3-phosphate dehydrogenase [NAD(+)] to synthesize sn-glycerol 3-phosphate. Second, the mitochondrial outer membrane enzyme glycerol-3-phosphate acyltransferase esterifies an acyl-group to the sn-1 position of sn-glycerol 3-phosphate to form 1-acyl-sn-glycerol 3-phosphate (lysophosphatidic acid or LPA). Third, the enzyme 1-acyl-sn-glycerol-3-phosphate acyltransferase converts LPA into phosphatidic acid (PA or 1,2-diacyl-sn-glycerol 3-phosphate) by esterifying an acyl-group to the sn-2 position of the glycerol backbone. PA is then transferred to the inner mitochondrial membrane to continue cardiolipin synthesis. Fourth, magnesium-dependent phosphatidate cytidylyltransferase catalyzes the conversion of PA into CDP-diacylglycerol. Fifth, CDP-diacylglycerol--glycerol-3-phosphate 3-phosphatidyltransferase synthesizes phosphatidylglycerophosphate (PGP). Sixth, phosphatidylglycerophosphatase and protein-tyrosine phosphatase dephosphorylates PGP to form phosphatidylglycerol (PG). Last, cardiolipin synthase catalyzes the synthesis of cardiolipin by transferring a phosphatidyl group from a second CDP-diacylglycerol to PG. It requires a divalent metal cation cofactor.

References
PMID 15057822, PMID 22673903, PMID 15489334, PMID 15632090